One subsystem of P1_A9 (Mvgnu/glyclact), a genome-scale metabolic model of an organism or community that the file does not name: 102 reactions and 15 genes.
The model file names no subsystems; reactions are grouped by the subsystem or pathway that their identifiers have in BiGG, VMH, KEGG or MetaCyc, so a group may be only a fragment of its pathway.

1. 2-acyl-glycerophospho-ethanolamine acyltransferase (n-C12:0)
   2-Acyl-sn-glycero-3-phosphoethanolamine (n-C12:0) + ATP + Dodecanoate (n-C12:0) => AMP + Phosphatidylethanolamine (didodecanoyl, n-C12:0) + Diphosphate  (cytosol)
   Genes: OCCDPDAO_04313

2. 2-acyl-glycerophospho-ethanolamine acyltransferase (n-C14:0)
   2-Acyl-sn-glycero-3-phosphoethanolamine (n-C14:0) + ATP + Tetradecanoate (n-C14:0) => AMP + Phosphatidylethanolamine (ditetradecanoyl, n-C14:0) + Diphosphate  (cytosol)
   Genes: OCCDPDAO_04313

3. 2-acyl-glycerophospho-ethanolamine acyltransferase (n-C16:0), EC 2.3.1.40
   2-Acyl-sn-glycero-3-phosphoethanolamine (n-C16:0) + ATP + Hexadecanoate (n-C16:0) => AMP + Phosphatidylethanolamine (dihexadecanoyl, n-C16:0) + Diphosphate  (cytosol)
   Genes: OCCDPDAO_04313

4. 2-acyl-glycerophospho-ethanolamine acyltransferase (n-C18:0), EC 2.3.1.40
   2-Acyl-sn-glycero-3-phosphoethanolamine (n-C18:0) + ATP + Octadecanoate (n-C18:0) => AMP + Phosphatidylethanolamine (dioctadecanoyl, n-C18:0) + Diphosphate  (cytosol)
   Genes: OCCDPDAO_04313

5. 2-acyl-glycerophospho-ethanolamine acyltransferase (n-C18:1)
   2-Acyl-sn-glycero-3-phosphoethanolamine (n-C18:1) + ATP + Octadecenoate (n-C18:1) => AMP + Phosphatidylethanolamine (dioctadec-11-enoyl, n-C18:1) + Diphosphate  (cytosol)
   Genes: OCCDPDAO_04313

6. 2-acyl-glycerophospho-glycerol acyltransferase (n-C12:0)
   2-Acyl-sn-glycero-3-phosphoglycerol (n-C12:0) + ATP + Dodecanoate (n-C12:0) => AMP + Phosphatidylglycerol (didodecanoyl, n-C12:0) + Diphosphate  (cytosol)
   Genes: OCCDPDAO_04313

7. 2-acyl-glycerophospho-glycerol acyltransferase (n-C14:0)
   2-Acyl-sn-glycero-3-phosphoglycerol (n-C14:0) + ATP + Tetradecanoate (n-C14:0) => AMP + Phosphatidylglycerol (ditetradecanoyl, n-C14:0) + Diphosphate  (cytosol)
   Genes: OCCDPDAO_04313

8. 2-acyl-glycerophospho-glycerol acyltransferase (n-C16:0)
   2-Acyl-sn-glycero-3-phosphoglycerol (n-C16:0) + ATP + Hexadecanoate (n-C16:0) => AMP + Phosphatidylglycerol (dihexadecanoyl, n-C16:0) + Diphosphate  (cytosol)
   Genes: OCCDPDAO_04313

9. Cardiolipin synthase (n-C16:0)
   2 Phosphatidylglycerol (dihexadecanoyl, n-C16:0) <=> Cardiolipin (tetrahexadecanoyl, n-C16:0) + Glycerol  (cytosol)
   Genes: OCCDPDAO_02983

10. CLS
   CDP-1,2-dihexadecanoylglycerol + Phosphatidylglycerol (dihexadecanoyl, n-C16:0) <=> Cardiolipin (tetrahexadecanoyl, n-C16:0) + CMP + H+  (cytosol)

11. 2-acyl-glycerophospho-glycerol acyltransferase (n-C18:0)
   2-Acyl-sn-glycero-3-phosphoglycerol (n-C18:0) + ATP + Octadecanoate (n-C18:0) => AMP + Phosphatidylglycerol (dioctadecanoyl, n-C18:0) + Diphosphate  (cytosol)
   Genes: OCCDPDAO_04313

12. 2-acyl-glycerophospho-glycerol acyltransferase (n-C18:1)
   2-Acyl-sn-glycero-3-phosphoglycerol (n-C18:1) + ATP + Octadecenoate (n-C18:1) => AMP + Phosphatidylglycerol (dioctadec-11-enoyl, n-C18:1) + Diphosphate  (cytosol)
   Genes: OCCDPDAO_04313

13. Acyl-(acyl carrier protein):phosphate acyltransferase (C12:0)
   Dodecanoyl-ACP (n-C12:0ACP) + H+ + Phosphate => Acyl carrier protein + Dodecanoly-phosphate (n-C12:0)  (cytosol)
   Genes: OCCDPDAO_03793

14. Acyl-phosphate:glycerol-3-phosphate acyltransferase (C12:0)
   Dodecanoly-phosphate (n-C12:0) + Glycerol 3-phosphate => 1-dodecanoyl-sn-glycerol 3-phosphate + H+ + Phosphate  (cytosol)
   Genes: OCCDPDAO_01820

15. 1-tetradecanoyl-sn-glycerol 3-phosphate O-acyltransferase (n-C12:0), EC 2.3.1.51
   1-dodecanoyl-sn-glycerol 3-phosphate + Dodecanoyl-ACP (n-C12:0ACP) => Acyl carrier protein + 1,2-didodecanoyl-sn-glycerol 3-phosphate  (cytosol)
   Genes: OCCDPDAO_02329

16. CDP-diacylglycerol synthetase (n-C12:0), EC 2.7.7.41
   CTP + H+ + 1,2-didodecanoyl-sn-glycerol 3-phosphate => CDP-1,2-didodecanoylglycerol + Diphosphate  (cytosol)
   Genes: OCCDPDAO_03362

17. Phosphatidylglycerol synthase (n-C12:0), EC 2.7.8.5
   CDP-1,2-didodecanoylglycerol + Glycerol 3-phosphate => CMP + H+ + Phosphatidylglycerophosphate (didodecanoyl, n-C12:0)  (cytosol)

18. Acyl-(acyl carrier protein):phosphate acyltransferase (C14:1)
   H+ + Phosphate + Cis-tetradec-7-enoyl-[acyl-carrier protein] (n-C14:1) => Acyl carrier protein + Tetradecanoyl-phosphate (n-C14:1)  (cytosol)
   Genes: OCCDPDAO_03793

19. Acyl-phosphate:glycerol-3-phosphate acyltransferase (C14:1)
   Glycerol 3-phosphate + Tetradecanoyl-phosphate (n-C14:1) => 1-tetradec-7-enoyl-sn-glycerol 3-phosphate + H+ + Phosphate  (cytosol)
   Genes: OCCDPDAO_01820

20. 1-tetradec-7-enoyl-sn-glycerol 3-phosphate O-acyltransferase (n-C14:1), EC 2.3.1.51
   1-tetradec-7-enoyl-sn-glycerol 3-phosphate + Cis-tetradec-7-enoyl-[acyl-carrier protein] (n-C14:1) => Acyl carrier protein + 1,2-ditetradec-7-enoyl-sn-glycerol 3-phosphate  (cytosol)

21. CDP-diacylglycerol synthetase (n-C14:1), EC 2.7.7.41
   CTP + H+ + 1,2-ditetradec-7-enoyl-sn-glycerol 3-phosphate => CDP-1,2-ditetradec-7-enoylglycerol + Diphosphate  (cytosol)

22. Phosphatidylglycerol synthase (n-C14:1)
   CDP-1,2-ditetradec-7-enoylglycerol + Glycerol 3-phosphate => CMP + H+ + Phosphatidylglycerophosphate (ditetradec-7-enoyl, n-C14:1)  (cytosol)

23. Acyl-(acyl carrier protein):phosphate acyltransferase (C16:1)
   H+ + Cis-hexadec-9-enoyl-[acyl-carrier protein] (n-C16:1) + Phosphate => Acyl carrier protein + Hexadecanoyl-phosphate (n-C16:1)  (cytosol)
   Genes: OCCDPDAO_03793

24. Acyl-phosphate:glycerol-3-phosphate acyltransferase (C16:1)
   Glycerol 3-phosphate + Hexadecanoyl-phosphate (n-C16:1) => 1-hexadec-9-enoyl-sn-glycerol 3-phosphate + H+ + Phosphate  (cytosol)
   Genes: OCCDPDAO_01820

25. 1-hexadec-7-enoyl-sn-glycerol 3-phosphate O-acyltransferase (n-C16:1), EC 2.3.1.51
   1-hexadec-9-enoyl-sn-glycerol 3-phosphate + Cis-hexadec-9-enoyl-[acyl-carrier protein] (n-C16:1) => Acyl carrier protein + 1,2-dihexadec-9-enoyl-sn-glycerol 3-phosphate  (cytosol)
   Genes: OCCDPDAO_02329

26. CDP-diacylglycerol synthetase (n-C16:1), EC 2.7.7.41
   CTP + H+ + 1,2-dihexadec-9-enoyl-sn-glycerol 3-phosphate => CDP-1,2-dihexadec-9-enoylglycerol + Diphosphate  (cytosol)
   Genes: OCCDPDAO_03362

27. Phosphatidylglycerol synthase (n-C16:1), EC 2.7.8.5
   CDP-1,2-dihexadec-9-enoylglycerol + Glycerol 3-phosphate => CMP + H+ + Phosphatidylglycerophosphate (dihexadec-9-enoyl, n-C16:1)  (cytosol)

28. Phosphatidate phosphatase (n-C16:1)
   H2O + 1,2-dihexadec-9-enoyl-sn-glycerol 3-phosphate => 1,2-Diacyl-sn-glycerol (dihexadec-9-enoyl, n-C16:1) + Phosphate  (cytosol)

29. Diacylglycerol kinase (n-C16:1)
   1,2-Diacyl-sn-glycerol (dihexadec-9-enoyl, n-C16:1) + ATP => ADP + H+ + 1,2-dihexadec-9-enoyl-sn-glycerol 3-phosphate  (cytosol)
   Genes: OCCDPDAO_01074

30. Diacylglycerol kinase (n-C12:0)
   1,2-Diacyl-sn-glycerol (didodecanoyl, n-C12:0) + ATP => ADP + H+ + 1,2-didodecanoyl-sn-glycerol 3-phosphate  (cytosol)
   Genes: OCCDPDAO_01074

31. Diacylglycerol kinase (n-C14:0)
   1,2-Diacyl-sn-glycerol (ditetradecanoyl, n-C14:0) + ATP => ADP + H+ + 1,2-ditetradecanoyl-sn-glycerol 3-phosphate  (cytosol)
   Genes: OCCDPDAO_01074

32. CDP-diacylglycerol synthetase (n-C14:0), EC 2.7.7.41
   CTP + H+ + 1,2-ditetradecanoyl-sn-glycerol 3-phosphate => CDP-1,2-ditetradecanoylglycerol + Diphosphate  (cytosol)
   Genes: OCCDPDAO_03362

33. Phosphatidylglycerol synthase (n-C14:0)
   CDP-1,2-ditetradecanoylglycerol + Glycerol 3-phosphate => CMP + H+ + Phosphatidylglycerophosphate (ditetradecanoyl, n-C14:0)  (cytosol)

34. Diacylglycerol kinase (n-C16:0), EC 2.7.1.107
   1,2-Diacyl-sn-glycerol (dihexadecanoyl, n-C16:0) + ATP => ADP + H+ + 1,2-dihexadecanoyl-sn-glycerol 3-phosphate  (cytosol)
   Genes: OCCDPDAO_01074

35. CDP-diacylglycerol synthetase (n-C16:0), EC 2.7.7.41
   CTP + H+ + 1,2-dihexadecanoyl-sn-glycerol 3-phosphate => CDP-1,2-dihexadecanoylglycerol + Diphosphate  (cytosol)
   Genes: OCCDPDAO_03362

36. CDPPT160
   CDP-1,2-dihexadecanoylglycerol + Myo-Inositol => CMP + H+ + Phosphatidyl 1D myo inositol  (cytosol)

37. Phosphatidylglycerol synthase (n-C16:0), EC 2.7.8.5
   CDP-1,2-dihexadecanoylglycerol + Glycerol 3-phosphate => CMP + H+ + Phosphatidylglycerophosphate (dihexadecanoyl, n-C16:0)  (cytosol)

38. Phosphatidylglycerol phosphate phosphatase (n-C16:0), EC 3.1.3.27
   H2O + Phosphatidylglycerophosphate (dihexadecanoyl, n-C16:0) => Phosphatidylglycerol (dihexadecanoyl, n-C16:0) + Phosphate  (cytosol)
   Genes: OCCDPDAO_05621

39. Diacylglycerol kinase (n-C18:0)
   1,2-Diacyl-sn-glycerol (dioctadecanoyl, n-C18:0) + ATP => ADP + H+ + 1,2-dioctadecanoyl-sn-glycerol 3-phosphate  (cytosol)
   Genes: OCCDPDAO_01074

40. CDP-diacylglycerol synthetase (n-C18:0), EC 2.7.7.41
   CTP + H+ + 1,2-dioctadecanoyl-sn-glycerol 3-phosphate => CDP-1,2-dioctadecanoylglycerol + Diphosphate  (cytosol)
   Genes: OCCDPDAO_03362

41. Phosphatidylglycerol synthase (n-C18:0), EC 2.7.8.5
   CDP-1,2-dioctadecanoylglycerol + Glycerol 3-phosphate => CMP + H+ + Phosphatidylglycerophosphate (dioctadecanoyl, n-C18:0)  (cytosol)

42. Diacylglycerol kinase (n-C18:1)
   1,2-Diacyl-sn-glycerol (dioctadec-11-enoyl, n-C18:1) + ATP => ADP + H+ + 1,2-dioctadec-11-enoyl-sn-glycerol 3-phosphate  (cytosol)
   Genes: OCCDPDAO_01074

43. CDP-diacylglycerol synthetase (n-C18:1), EC 2.7.7.41
   CTP + H+ + 1,2-dioctadec-11-enoyl-sn-glycerol 3-phosphate => CDP-1,2-dioctadec-11-enoylglycerol + Diphosphate  (cytosol)
   Genes: OCCDPDAO_03362

44. Phosphatidylglycerol synthase (n-C18:1), EC 2.7.8.5
   CDP-1,2-dioctadec-11-enoylglycerol + Glycerol 3-phosphate => CMP + H+ + Phosphatidylglycerophosphate (dioctadec-11-enoyl, n-C18:1)  (cytosol)

45. Glycerophosphodiester phosphodiesterase (Glycerophosphocholine), EC 3.1.4.2, 3.1.4.46
   Sn-Glycero-3-phosphocholine + H2O => Choline + Glycerol 3-phosphate + H+  (cytosol)
   Genes: OCCDPDAO_01278 or OCCDPDAO_03916

46. Glycerol-3-phosphate acyltransferase (C12:0), EC 2.3.1.15
   Dodecanoyl-ACP (n-C12:0ACP) + Glycerol 3-phosphate => 1-dodecanoyl-sn-glycerol 3-phosphate + Acyl carrier protein  (cytosol)
   Genes: OCCDPDAO_03793

47. Glycerol-3-phosphate acyltransferase (C14:1), EC 2.3.1.15
   Glycerol 3-phosphate + Cis-tetradec-7-enoyl-[acyl-carrier protein] (n-C14:1) => 1-tetradec-7-enoyl-sn-glycerol 3-phosphate + Acyl carrier protein  (cytosol)
   Genes: OCCDPDAO_03793

48. Glycerol-3-phosphate acyltransferase (C16:1), EC 2.3.1.15
   Glycerol 3-phosphate + Cis-hexadec-9-enoyl-[acyl-carrier protein] (n-C16:1) => 1-hexadec-9-enoyl-sn-glycerol 3-phosphate + Acyl carrier protein  (cytosol)
   Genes: OCCDPDAO_03793

49. Glycerol 3 phosphate dehydrogenase  NAD, EC 1.1.1.8, 1.1.1.94
   Dihydroxyacetone phosphate + H+ + NADH <=> Glycerol 3-phosphate + NAD+  (cytosol)
   Genes: OCCDPDAO_00375

50. Glycerol 3 phosphate dehydrogenase  menaquinone 7
   Glycerol 3-phosphate + Menaquinone 7 => Dihydroxyacetone phosphate + Menaquinol 7  (cytosol)
   Genes: OCCDPDAO_05542

51. Glycerophosphodiester phosphodiesterase (Glycerophosphoethanolamine), EC 3.1.4.2, 3.1.4.46
   Sn-Glycero-3-phosphoethanolamine + H2O => Ethanolamine + Glycerol 3-phosphate + H+  (cytosol)
   Genes: OCCDPDAO_01278 or OCCDPDAO_03916

52. Glycerophosphodiester phosphodiesterase (Glycerophosphoserine), EC 3.1.4.46
   Glycerophosphoserine + H2O => Glycerol 3-phosphate + H+ + L-Serine  (cytosol)
   Genes: OCCDPDAO_03916

53. Glycerophosphodiester phosphodiesterase (Glycerophosphoglycerol), EC 3.1.4.46
   Glycerophosphoglycerol + H2O => Glycerol 3-phosphate + Glycerol + H+  (cytosol)
   Genes: OCCDPDAO_01278 or OCCDPDAO_03916

54. Glycerophosphodiester phosphodiesterase (Glycerophosphoinositol), EC 3.1.4.44
   Sn-Glycero-3-phospho-1-inositol + H2O => Glycerol 3-phosphate + H+ + Myo-Inositol  (cytosol)
   Genes: OCCDPDAO_01583 or OCCDPDAO_03016 or OCCDPDAO_03916

55. Lysophospholipase L2 (2-acylglycerophosphotidate, n-C14:1), EC 3.1.1.5
   2-tetradec-7-enoyl-sn-glycerol 3-phosphate + H2O => Glycerol 3-phosphate + 2 H+ + Tetradecenoate (n-C14:1)  (cytosol)

56. 2-acyl-glycerophospho-ethanolamine acyltransferase (n-C14:1)
   2-Acyl-sn-glycero-3-phosphoethanolamine (n-C14:1) + ATP + Tetradecenoate (n-C14:1) => AMP + Phosphatidylethanolamine (ditetradec-7-enoyl, n-C14:1) + Diphosphate  (cytosol)
   Genes: OCCDPDAO_04313

57. 2-acyl-glycerophospho-glycerol acyltransferase (n-C14:1)
   2-Acyl-sn-glycero-3-phosphoglycerol (n-C14:1) + ATP + Tetradecenoate (n-C14:1) => AMP + Phosphatidylglycerol (ditetradec-7-enoyl, n-C14:1) + Diphosphate  (cytosol)
   Genes: OCCDPDAO_04313

58. Lysophospholipase L2 (2-acylglycerophosphotidate, n-C16:1)
   2-hexadec-9-enoyl-sn-glycerol 3-phosphate + H2O => Glycerol 3-phosphate + 2 H+ + Hexadecenoate (n-C16:1)  (cytosol)

59. 2-acyl-glycerophospho-ethanolamine acyltransferase (n-C16:1)
   2-Acyl-sn-glycero-3-phosphoethanolamine (n-C16:1) + ATP + Hexadecenoate (n-C16:1) => AMP + Phosphatidylethanolamine (dihexadec-9enoyl, n-C16:1) + Diphosphate  (cytosol)
   Genes: OCCDPDAO_04313

60. 2-acyl-glycerophospho-glycerol acyltransferase (n-C16:1)
   2-Acyl-sn-glycero-3-phosphoglycerol (n-C16:1) + ATP + Hexadecenoate (n-C16:1) => AMP + Phosphatidylglycerol (dihexadec-9-enoyl, n-C16:1) + Diphosphate  (cytosol)
   Genes: OCCDPDAO_04313

61. Phosphatidate phosphatase (periplasmic, n-C12:0)
   H2O + 1,2-didodecanoyl-sn-glycerol 3-phosphate => 1,2-Diacyl-sn-glycerol (didodecanoyl, n-C12:0) + Phosphate  (periplasm)

62. Phosphatidate phosphatase (periplasmic, n-C16:0), EC 3.1.3.4
   H2O + 1,2-dihexadecanoyl-sn-glycerol 3-phosphate => 1,2-Diacyl-sn-glycerol (dihexadecanoyl, n-C16:0) + Phosphate  (periplasm)

63. Phosphatidylglycerol phosphate phosphatase (periplasm, n-C14:0), EC 3.1.3.27
   H2O + Phosphatidylglycerophosphate (didodecanoyl, n-C12:0) => Phosphatidylglycerol (didodecanoyl, n-C12:0) + Phosphate  (periplasm)

64. Phospholipase A1 (phosphatidylglycerol, n-C12:0) (periplasm)
   H2O + Phosphatidylglycerol (didodecanoyl, n-C12:0) => 2-Acyl-sn-glycero-3-phosphoglycerol (n-C12:0) + Dodecanoate (n-C12:0) + H+  (periplasm)

65. Phospholipase A2 (phosphatidylglycerol, n-C12:0) (periplasm)
   H2O + Phosphatidylglycerol (didodecanoyl, n-C12:0) => 1-Acyl-sn-glycero-3-phosphoglycerol (n-C12:0) + Dodecanoate (n-C12:0) + H+  (periplasm)

66. Lysophospholipase L1 (2-acylglycerophosphoglycerol, n-C12:0) (periplasm)
   1-Acyl-sn-glycero-3-phosphoglycerol (n-C12:0) + H2O => Dodecanoate (n-C12:0) + Glycerophosphoglycerol + H+  (periplasm)
   Genes: OCCDPDAO_02618

67. Phosphatidylglycerol phosphate phosphatase (periplasm, n-C14:0)
   H2O + Phosphatidylglycerophosphate (ditetradecanoyl, n-C14:0) => Phosphatidylglycerol (ditetradecanoyl, n-C14:0) + Phosphate  (periplasm)

68. Cardiolipin synthase (periplasmic, n-C14:0)
   2 Phosphatidylglycerol (ditetradecanoyl, n-C14:0) <=> Cardiolipin (tetratetradecanoyl, n-C14:0) + Glycerol  (periplasm)

69. Cardiolipin hydrolase (periplasm, n-C14:0)
   Cardiolipin (tetratetradecanoyl, n-C14:0) + H2O => H+ + 1,2-ditetradecanoyl-sn-glycerol 3-phosphate + Phosphatidylglycerol (ditetradecanoyl, n-C14:0)  (periplasm)

70. Phosphatidate phosphatase (periplasmic, n-C14:0)
   H2O + 1,2-ditetradecanoyl-sn-glycerol 3-phosphate => 1,2-Diacyl-sn-glycerol (ditetradecanoyl, n-C14:0) + Phosphate  (periplasm)

71. Phospholipase A1 (phosphatidylglycerol, n-C14:0) (periplasm)
   H2O + Phosphatidylglycerol (ditetradecanoyl, n-C14:0) => 2-Acyl-sn-glycero-3-phosphoglycerol (n-C14:0) + H+ + Tetradecanoate (n-C14:0)  (periplasm)

72. Cardiolipin synthase (periplasmic, n-C18:0)
   2 Phosphatidylglycerol (dioctadecanoyl, n-C18:0) <=> Cardiolipin (tetraoctadecanoyl, n-C18:0) + Glycerol  (periplasm)

73. Cardiolipin hydrolase (periplasm, n-C18:0)
   Cardiolipin (tetraoctadecanoyl, n-C18:0) + H2O => H+ + 1,2-dioctadecanoyl-sn-glycerol 3-phosphate + Phosphatidylglycerol (dioctadecanoyl, n-C18:0)  (periplasm)

74. Phosphatidate phosphatase (periplasmic, n-C18:0)
   H2O + 1,2-dioctadecanoyl-sn-glycerol 3-phosphate => 1,2-Diacyl-sn-glycerol (dioctadecanoyl, n-C18:0) + Phosphate  (periplasm)

75. Phospholipase A1 (phosphatidylglycerol, n-C18:0) (periplasm)
   H2O + Phosphatidylglycerol (dioctadecanoyl, n-C18:0) => 2-Acyl-sn-glycero-3-phosphoglycerol (n-C18:0) + H+ + Octadecanoate (n-C18:0)  (periplasm)

76. Cardiolipin synthase (periplasmic, n-C18:1)
   2 Phosphatidylglycerol (dioctadec-11-enoyl, n-C18:1) <=> Cardiolipin (tetraoctadec-11-enoyl, n-C18:1) + Glycerol  (periplasm)

77. Cardiolipin hydrolase (periplasm, n-C18:1)
   Cardiolipin (tetraoctadec-11-enoyl, n-C18:1) + H2O => H+ + 1,2-dioctadec-11-enoyl-sn-glycerol 3-phosphate + Phosphatidylglycerol (dioctadec-11-enoyl, n-C18:1)  (periplasm)

78. Phosphatidate phosphatase (periplasmic, n-C18:1)
   H2O + 1,2-dioctadec-11-enoyl-sn-glycerol 3-phosphate => 1,2-Diacyl-sn-glycerol (dioctadec-11-enoyl, n-C18:1) + Phosphate  (periplasm)

79. Phospholipase A1 (phosphatidylglycerol, n-C18:1) (periplasm)
   H2O + Phosphatidylglycerol (dioctadec-11-enoyl, n-C18:1) => 2-Acyl-sn-glycero-3-phosphoglycerol (n-C18:1) + H+ + Octadecenoate (n-C18:1)  (periplasm)

80. Phosphatidylglycerol phosphate phosphatase (periplasm, n-C14:1)
   H2O + Phosphatidylglycerophosphate (ditetradec-7-enoyl, n-C14:1) => Phosphatidylglycerol (ditetradec-7-enoyl, n-C14:1) + Phosphate  (periplasm)

81. Phospholipase A1 (phosphatidylglycerol, n-C14:1) (periplasm)
   H2O + Phosphatidylglycerol (ditetradec-7-enoyl, n-C14:1) => 2-Acyl-sn-glycero-3-phosphoglycerol (n-C14:1) + H+ + Tetradecenoate (n-C14:1)  (periplasm)

82. Phospholipase A2 (phosphatidylglycerol, n-C14:1) (periplasm)
   H2O + Phosphatidylglycerol (ditetradec-7-enoyl, n-C14:1) => 1-Acyl-sn-glycero-3-phosphoglycerol (n-C14:1) + H+ + Tetradecenoate (n-C14:1)  (periplasm)

83. Lysophospholipase L1 (2-acylglycerophosphoglycerol, n-C14:1) (periplasm)
   1-Acyl-sn-glycero-3-phosphoglycerol (n-C14:1) + H2O => Glycerophosphoglycerol + H+ + Tetradecenoate (n-C14:1)  (periplasm)
   Genes: OCCDPDAO_02618

84. Phosphatidylglycerol phosphate phosphatase (periplasm, n-C16:0), EC 3.1.3.27
   H2O + Phosphatidylglycerophosphate (dihexadecanoyl, n-C16:0) => Phosphatidylglycerol (dihexadecanoyl, n-C16:0) + Phosphate  (periplasm)

85. Phospholipase A1 (phosphatidylglycerol, n-C16:0) (periplasm)
   H2O + Phosphatidylglycerol (dihexadecanoyl, n-C16:0) => 2-Acyl-sn-glycero-3-phosphoglycerol (n-C16:0) + H+ + Hexadecanoate (n-C16:0)  (periplasm)

86. Phosphatidylglycerol phosphate phosphatase (periplasm, n-C16:1), EC 3.1.3.27
   H2O + Phosphatidylglycerophosphate (dihexadec-9-enoyl, n-C16:1) => Phosphatidylglycerol (dihexadec-9-enoyl, n-C16:1) + Phosphate  (periplasm)

87. Phospholipase A1 (phosphatidylglycerol, n-C16:1) (periplasm)
   H2O + Phosphatidylglycerol (dihexadec-9-enoyl, n-C16:1) => 2-Acyl-sn-glycero-3-phosphoglycerol (n-C16:1) + H+ + Hexadecenoate (n-C16:1)  (periplasm)

88. Phospholipase A2 (phosphatidylglycerol, n-C16:1) (periplasm)
   H2O + Phosphatidylglycerol (dihexadec-9-enoyl, n-C16:1) => 1-Acyl-sn-glycero-3-phosphoglycerol (n-C16:1) + H+ + Hexadecenoate (n-C16:1)  (periplasm)

89. Lysophospholipase L1 (2-acylglycerophosphoglycerol, n-C16:1) (periplasm)
   1-Acyl-sn-glycero-3-phosphoglycerol (n-C16:1) + H2O => Glycerophosphoglycerol + H+ + Hexadecenoate (n-C16:1)  (periplasm)
   Genes: OCCDPDAO_02618

90. Phosphatidylglycerol phosphate phosphatase (periplasm, n-C18:0), EC 3.1.3.27
   H2O + Phosphatidylglycerophosphate (dioctadecanoyl, n-C18:0) => Phosphatidylglycerol (dioctadecanoyl, n-C18:0) + Phosphate  (periplasm)

91. Phosphatidylglycerol phosphate phosphatase (periplasm, n-C18:1), EC 3.1.3.27
   H2O + Phosphatidylglycerophosphate (dioctadec-11-enoyl, n-C18:1) => Phosphatidylglycerol (dioctadec-11-enoyl, n-C18:1) + Phosphate  (periplasm)

92. Phospholipase A1 (phosphatidate, n-C14:1) (periplasm), EC 3.1.1.32
   H2O + 1,2-ditetradec-7-enoyl-sn-glycerol 3-phosphate => 2-tetradec-7-enoyl-sn-glycerol 3-phosphate + Tetradecenoate (n-C14:1)  (periplasm)

93. Phospholipase A1 (phosphatidate, n-C16:1) (periplasm)
   H2O + 1,2-dihexadec-9-enoyl-sn-glycerol 3-phosphate => 2-hexadec-9-enoyl-sn-glycerol 3-phosphate + Hexadecenoate (n-C16:1)  (periplasm)

94. Phospholipase A1 (phosphatidylethanolamine, n-C12:0) (periplasm)
   H2O + Phosphatidylethanolamine (didodecanoyl, n-C12:0) => 2-Acyl-sn-glycero-3-phosphoethanolamine (n-C12:0) + Dodecanoate (n-C12:0) + H+  (periplasm)

95. Phospholipase A1 (phosphatidylethanolamine, n-C14:0) (periplasm)
   H2O + Phosphatidylethanolamine (ditetradecanoyl, n-C14:0) => 2-Acyl-sn-glycero-3-phosphoethanolamine (n-C14:0) + H+ + Tetradecanoate (n-C14:0)  (periplasm)

96. Phospholipase A1 (phosphatidylethanolamine, n-C14:1) (periplasm)
   H2O + Phosphatidylethanolamine (ditetradec-7-enoyl, n-C14:1) => 2-Acyl-sn-glycero-3-phosphoethanolamine (n-C14:1) + H+ + Tetradecenoate (n-C14:1)  (periplasm)

97. Phospholipase A1 (phosphatidylethanolamine, n-C16:0) (periplasm), EC 3.1.1.32
   H2O + Phosphatidylethanolamine (dihexadecanoyl, n-C16:0) => 2-Acyl-sn-glycero-3-phosphoethanolamine (n-C16:0) + H+ + Hexadecanoate (n-C16:0)  (periplasm)

98. Phospholipase A1 (phosphatidylethanolamine, n-C16:1) (periplasm)
   H2O + Phosphatidylethanolamine (dihexadec-9enoyl, n-C16:1) => 2-Acyl-sn-glycero-3-phosphoethanolamine (n-C16:1) + H+ + Hexadecenoate (n-C16:1)  (periplasm)

99. Phospholipase A1 (phosphatidylethanolamine, n-C18:0) (periplasm), EC 3.1.1.32
   H2O + Phosphatidylethanolamine (dioctadecanoyl, n-C18:0) => 2-Acyl-sn-glycero-3-phosphoethanolamine (n-C18:0) + H+ + Octadecanoate (n-C18:0)  (periplasm)

100. Phospholipase A1  phosphatidylethanolamine  n C181   periplasm
   H2O + Phosphatidylethanolamine (dioctadec-11-enoyl, n-C18:1) => 2-Acyl-sn-glycero-3-phosphoethanolamine (n-C18:1) + H+ + Vaccenic acid  (periplasm)

101. Phospholipase A2 (phosphatidate, n-C12:0) (periplasm), EC 3.1.1.4
   H2O + 1,2-didodecanoyl-sn-glycerol 3-phosphate => 1-dodecanoyl-sn-glycerol 3-phosphate + Dodecanoate (n-C12:0) + H+  (periplasm)

102. Lysophospholipase L1 (2-acylglycerophosphotidate, n-C12:0) (periplasm), EC 3.1.1.5
   1-dodecanoyl-sn-glycerol 3-phosphate + H2O => Dodecanoate (n-C12:0) + Glycerol 3-phosphate + H+  (periplasm)
   Genes: OCCDPDAO_02618

Genes: OCCDPDAO_04313, OCCDPDAO_03793, OCCDPDAO_02329, OCCDPDAO_01820, OCCDPDAO_02983, OCCDPDAO_01074, OCCDPDAO_03362, OCCDPDAO_00375, OCCDPDAO_05542, OCCDPDAO_01278, OCCDPDAO_03916, OCCDPDAO_01583, OCCDPDAO_03016, OCCDPDAO_02618, OCCDPDAO_05621

Subsystem: Glycerophospholipid metabolism